Pyrimidine metabolism in Lactiplantibacillus plantarum ZJ316
Subsystem of 1284663.3 (emmamglass/Bacterial_Pathogens_GENRE_Database), a genome-scale metabolic model of Lactiplantibacillus plantarum ZJ316. It holds 68 reactions and 81 genes.
The model file names no subsystems; reactions are grouped by the subsystem or pathway that their identifiers have in BiGG, VMH, KEGG or MetaCyc, so a group may be only a fragment of its pathway.
Identifiers like vdn:NCTC11831_00268 are KEGG genes, often of other species, which seem to stand in for this genome's matching genes.

1. 5'-Nucleotidase (Dcmp) (rxn29952_c), EC 3.1.3.-, 3.1.3.5
   H2O + dCMP → Phosphate + Deoxycytidine  (cytosol)
   Genes: vdn:NCTC11831_00268 or wei:EQG49_06470 or tco:Theco_1499 or jeo:JMA_26230 or bih:BIP78_1623

2. UTP:RNA uridylyltransferase (rxn05848_c), EC 2.7.7.48, 2.7.7.52, 2.7.7.6
   PPi → UTP  (cytosol)
   Genes: lpl:lp_1613 or lpl:lp_1062 or coo:CCU_27490 or lpl:lp_1022 or lpj:JDM1_0404 or lpt:zj316_1067

3. CTP synthase (rxn33242_c), EC 6.3.4.2
   H2O + ATP + L-Glutamine + UTP → ADP + Phosphate + L-Glutamate + CTP + 2 H+  (cytosol)
   Genes: lpl:lp_0481 or hhm:BN341_18130

4. ATP:CDP phosphotransferase (rxn32981_c), EC 2.7.4.6
   ATP + CDP ⇌ ADP + CTP  (cytosol)
   Genes: lpl:lp_0242

5. Utp:Ammonia Ligase (Adp-Forming) (rxn32058_c), EC 6.3.4.2
   ATP + NH3 + UTP → ADP + Phosphate + CTP + 2 H+  (cytosol)
   Genes: lpl:lp_0481 or hhm:BN341_18130

6. ATP:UDP phosphotransferase (rxn33550_c), EC 2.7.4.6
   ATP + UDP ⇌ ADP + UTP  (cytosol)
   Genes: lpl:lp_0242

7. UTP:cytidine 5'-phosphotransferase (rxn00368_c), EC 2.7.1.48
   UTP + Cytidine ⇌ UDP + CMP + H+  (cytosol)
   Genes: lpl:lp_1562

8. UTP:uridine 5'-phosphotransferase (rxn00712_c), EC 2.7.1.48
   UTP + Uridine ⇌ UDP + H+ + UMP  (cytosol)
   Genes: lpl:lp_1562

9. Ump Kinase (rxn32095_c), EC 2.7.4.14, 2.7.4.22, 2.7.4.4
   UMP + ATP + H+ ⇌ UDP + ADP  (cytosol)
   Genes: lpl:lp_1883 or lpl:lp_2053

10. Rxnqt-4150 (rxn31059_c), EC 3.1.3.5
   H2O + UMP → Uridine + Phosphate  (cytosol)
   Genes: wei:EQG49_06470 or tco:Theco_1499 or jeo:JMA_26230 or bih:BIP78_1623

11. Uridine:Phosphate Alpha-D-Ribosyltransferase (rxn01366_c), EC 2.4.2.2, 2.4.2.3
   Phosphate + Uridine ⇌ Uracil + Ribose 1-phosphate  (cytosol)
   Genes: tes:BW730_15735

12. UMP diphosphorylase (rxn29942_c), EC 2.4.2.9
   Uracil + PRPP → PPi + H+ + UMP  (cytosol)
   Genes: lpl:lp_1782 or lpl:lp_2374 or lpl:lp_2704

13. ITP:uridine 5'-phosphotransferase (rxn00715_c), EC 2.7.1.48
   ITP + Uridine ⇌ H+ + IDP + UMP  (cytosol)
   Genes: lpl:lp_1562

14. ITP:cytidine 5'-phosphotransferase (rxn00707_c), EC 2.7.1.48
   ITP + Cytidine ⇌ CMP + H+ + IDP  (cytosol)
   Genes: lpl:lp_1562

15. dUTP:uridine 5'-phosphotransferase (rxn01679_c), EC 2.7.1.48
   Uridine + dUTP ⇌ H+ + UMP + dUDP  (cytosol)
   Genes: lpl:lp_1562

16. dGTP:uridine 5'-phosphotransferase (rxn01370_c), EC 2.7.1.48
   dGTP + Uridine ⇌ H+ + UMP + dGDP  (cytosol)
   Genes: lpl:lp_1562

17. GTP:uridine 5'-phosphotransferase (rxn38833_c), EC 2.7.1.48
   GTP + Uridine ⇌ GDP + H+ + UMP  (cytosol)
   Genes: lpl:lp_1562

18. dCTP:uridine 5'-phosphotransferase (rxn01674_c), EC 2.7.1.48
   Uridine + dCTP ⇌ H+ + UMP + dCDP  (cytosol)
   Genes: lpl:lp_1562

19. dTTP:uridine 5'-phosphotransferase (rxn01516_c), EC 2.7.1.48
   Uridine + TTP ⇌ H+ + UMP + dTDP  (cytosol)
   Genes: lpl:lp_1562

20. ATP:uridine 5'-phosphotransferase (rxn38831_c), EC 2.7.1.48
   ATP + Uridine ⇌ ADP + H+ + UMP  (cytosol)
   Genes: lpl:lp_1562

21. dATP:uridine 5'-phosphotransferase (rxn01129_c), EC 2.7.1.48
   dATP + Uridine ⇌ H+ + UMP + dADP  (cytosol)
   Genes: lpl:lp_1562

22. dATP:cytidine 5'-phosphotransferase (rxn01128_c), EC 2.7.1.48
   dATP + Cytidine ⇌ CMP + H+ + dADP  (cytosol)
   Genes: lpl:lp_1562

23. Dtdp Phosphotransferase (rxn32898_c), EC 2.7.4.6
   dTDP + ATP ⇌ ADP + TTP  (cytosol)
   Genes: lpl:lp_0242

24. dTTP:cytidine 5'-phosphotransferase (rxn01515_c), EC 2.7.1.48
   TTP + Cytidine ⇌ CMP + H+ + dTDP  (cytosol)
   Genes: lpl:lp_1562

25. Thymidylate Kinase (rxn33672_c), EC 2.7.4.12, 2.7.4.13, 2.7.4.9
   ATP + H+ + dTMP ⇌ ADP + dTDP  (cytosol)
   Genes: lpb:SH83_02780

26. Cytidylate Kinase (rxn28376_c), EC 2.7.4.14, 2.7.4.25
   ATP + H+ + dCMP ⇌ dCDP + ADP  (cytosol)
   Genes: lpl:lp_1883

27. Dcdp Phosphotransferase (rxn32308_c), EC 2.7.4.6
   ATP + dCDP ⇌ ADP + dCTP  (cytosol)
   Genes: lpl:lp_0242

28. dCTP:cytidine 5'-phosphotransferase (rxn01705_c), EC 2.7.1.48
   dCTP + Cytidine ⇌ CMP + H+ + dCDP  (cytosol)
   Genes: lpl:lp_1562

29. 2'-Deoxycytidine diphosphate:oxidized-thioredoxin 2'-oxidoreductase (rxn30430_c), EC 1.17.4.1
   CDP + trdrd ⇌ H2O + dCDP + trdox  (cytosol)
   Genes: lpl:lp_0692 or jpo:G7058_09485 or lpl:lp_0693

30. Thioredoxin Reductase (Nadph) (rxn32758_c), EC 1.6.4.5, 1.8.1.9
   trdox + NADPH + H+ ⇌ trdrd + NADP  (cytosol)
   Genes: elm:ELI_0642 or lpt:zj316_0822 or mcht:MCHIJ_41150 or ssam:E3D00_03060 or mche:BB28_13670

31. 2'-Deoxyuridine 5'-diphosphate:oxidized-thioredoxin (rxn30431_c), EC 1.17.4.1
   UDP + trdrd ⇌ H2O + dUDP + trdox  (cytosol)
   Genes: lpl:lp_0692 or jpo:G7058_09485 or lpl:lp_0693

32. Dudp Phosphotransferase (rxn33340_c), EC 2.7.4.6
   dUDP + ATP ⇌ ADP + dUTP  (cytosol)
   Genes: lpl:lp_0242

33. Dutp Pyrophosphatase (rxn32257_c), EC 3.6.1.19, 3.6.1.23
   dUTP + H2O → PPi + 2 H+ + dUMP  (cytosol)
   Genes: ntr:B0W44_04475 or lpt:zj316_3131 or lpl:lp_2267 or lpt:zj316_0739

34. 5'-Nucleotidase (Dump) (rxn29956_c), EC 3.1.3.5
   dUMP + H2O → Deoxyuridine + Phosphate  (cytosol)
   Genes: vdn:NCTC11831_00268 or wei:EQG49_06470 or tco:Theco_1499 or jeo:JMA_26230 or bih:BIP78_1623

35. ATP:deoxyuridine 5'-phosphotransferase (rxn01518_c), EC 2.7.1.21
   ATP + Deoxyuridine ⇌ ADP + H+ + dUMP  (cytosol)
   Genes: lpt:zj316_2348

36. 5,10-Methylenetetrahydrofolate,Nadph:Dump C-Methyltransferase (rxn04464_c), EC 2.1.1.148
   5-10-Methylenetetrahydrofolate + FADH2 + dUMP ⇌ FAD + Tetrahydrofolate + dTMP  (cytosol)
   Genes: barc:AOA65_1489

37. 5'-nucleotidase (dTMP) (rxn29955_c), EC 3.1.3.35, 3.1.3.5
   dTMP + H2O → Thymidine + Phosphate  (cytosol)
   Genes: vdn:NCTC11831_00268 or wei:EQG49_06470 or tco:Theco_1499 or jeo:JMA_26230 or bih:BIP78_1623

38. ATP:thymidine 5'-phosphotransferase (rxn01143_c), EC 2.7.1.21
   Thymidine + ATP ⇌ dTMP + ADP + H+  (cytosol)
   Genes: lpt:zj316_2348

39. Dcmp Aminohydrolase (rxn31917_c), EC 3.5.4.12
   H2O + H+ + dCMP ⇌ NH3 + dUMP  (cytosol)
   Genes: lpj:JDM1_1785

40. 5,10-Methylenetetrahydrofolate:dUMP C-methyltransferase (rxn32556_c), EC 2.1.1.45
   5-10-Methylenetetrahydrofolate + dUMP → dTMP + Dihydrofolate  (cytosol)
   Genes: lpl:lp_1870

41. ATP:dUMP phosphotransferase (rxn30447_c), EC 2.7.4.4, 2.7.4.9
   ATP + H+ + dUMP ⇌ ADP + dUDP  (cytosol)
   Genes: lpb:SH83_02780

42. dUTP:cytidine 5'-phosphotransferase (rxn01706_c), EC 2.7.1.48
   dUTP + Cytidine ⇌ CMP + H+ + dUDP  (cytosol)
   Genes: lpl:lp_1562

43. deoxyuridine:orthophosphate 2-deoxy-D-ribosyltransferase (rxn01799_c), EC 2.4.2.1, 2.4.2.23, 2.4.2.3
   Phosphate + Deoxyuridine ⇌ deoxyribose-1-phosphate + Uracil  (cytosol)
   Genes: tes:BW730_15735

44. dGTP:cytidine 5'-phosphotransferase (rxn01510_c), EC 2.7.1.48
   dGTP + Cytidine ⇌ CMP + H+ + dGDP  (cytosol)
   Genes: lpl:lp_1562

45. Ctp:Rna Cytidylyltransferase (Dna-Directed) (rxn05847_c), EC 2.7.7.48, 2.7.7.6
   PPi → CTP  (cytosol)
   Genes: lpl:lp_1613 or lpl:lp_1062 or coo:CCU_27490 or lpl:lp_1022 or lpj:JDM1_0404 or lpt:zj316_1067

46. Cytidylate Kinase (rxn27766_c), EC 2.7.4.14, 2.7.4.25
   CMP + ATP + H+ ⇌ ADP + CDP  (cytosol)
   Genes: lpl:lp_1883

47. CARBPSYN-RXN (rxn38060_c), EC 6.3.5.5
   L-Glutamine + H2CO3 + H2O + 2 ATP → Carbamoylphosphate + 2 ADP + Phosphate + L-Glutamate + 2 H+  (cytosol)
   Genes: lpl:lp_2701 or lpt:zj316_0673 or lpj:JDM1_1500 or haxi:HAALTHF_04080n or lpt:zj316_2596 or lpt:zj316_0674 or lpl:lp_1783

48. ASPCARBTRANS-RXN (rxn35448_c), EC 2.1.3.2
   L-Aspartate + Carbamoylphosphate → Phosphate + H+ + N-Carbamoyl-L-aspartate  (cytosol)
   Genes: lpl:lp_2703

49. Dihydroorotase (rxn35449_c), EC 3.5.2.3
   N-Carbamoyl-L-aspartate + H+ ⇌ S-Dihydroorotate + H2O  (cytosol)
   Genes: lpt:zj316_2598 or lpt:zj316_0450

50. (S)-Dihydroorotate:Nad+ Oxidoreductase (rxn01361_c), EC 1.3.1.14, 1.3.3.2
   NAD + S-Dihydroorotate ⇌ NADH + H+ + Orotate  (cytosol)
   Genes: lpt:zj316_2595

51. OPRT (rxn38243_c), EC 2.4.2.10
   Orotidylic acid + PPi + H+ ⇌ Orotate + PRPP  (cytosol)
   Genes: acou:A5CBH24_14940 or lpt:zj316_2593

52. Deoxycytidine Triphosphate:Dna Deoxynucleotidyltransferase (Dna-Directed) (rxn05818_c), EC 2.7.7.7
   PPi → dCTP  (cytosol)
   Genes: lpj:JDM1_1783 or rca:Rcas_1545 or lpr:LBP_cg0609 or thep:DYI95_000120 or gsa:FOC50_08055 or lpt:zj316_2003 or kpf:IX53_02090 or aaxa:NCTC10138_00417 or afs:AFR_38565 or mcun:NCTC10297_01578 or lpt:zj316_1874 or jab:VN23_03650 or rrs:RoseRS_1899 or psim:KR76_11990 or lut:Lupro_02495 or lpt:zj316_1516 or vma:VAB18032_27886 or lpt:zj316_0767 or lpl:lp_0705 or kyr:CVV65_00195 or kbs:EPA93_43445 or lpt:zj316_0229

53. Deoxythymidine Triphosphate:Dna Deoxynucleotidyltransferase (Dna-Directed) (rxn05819_c), EC 2.7.7.7
   PPi → TTP  (cytosol)
   Genes: lpj:JDM1_1783 or rca:Rcas_1545 or lpr:LBP_cg0609 or thep:DYI95_000120 or gsa:FOC50_08055 or lpt:zj316_2003 or kpf:IX53_02090 or aaxa:NCTC10138_00417 or afs:AFR_38565 or mcun:NCTC10297_01578 or lpt:zj316_1874 or jab:VN23_03650 or rrs:RoseRS_1899 or psim:KR76_11990 or lut:Lupro_02495 or lpt:zj316_1516 or vma:VAB18032_27886 or lpt:zj316_0767 or lpl:lp_0705 or kyr:CVV65_00195 or kbs:EPA93_43445 or lpt:zj316_0229

54. 3-Hydroxypropionate:Nadp+ Oxidoreductase (rxn16149_c), EC 1.1.1.-, 1.1.1.298
   Hydracrylic acid + NADP ⇌ 3-Oxopropanoate + NADPH + H+  (cytosol)
   Genes: dav:DESACE_04070 or svl:Strvi_1364

55. Cytidine-5'-Monophosphate Phosphohydrolase (rxn32982_c), EC 3.1.3.5, 3.1.3.91
   H2O + CMP → Cytidine + Phosphate  (cytosol)
   Genes: wei:EQG49_06470 or tco:Theco_1499 or jeo:JMA_26230 or bih:BIP78_1623

56. ATP:cytidine 5'-phosphotransferase (rxn00365_c), EC 2.7.1.-, 2.7.1.213, 2.7.1.48
   ATP + Cytidine ⇌ ADP + CMP + H+  (cytosol)
   Genes: lpl:lp_1562

57. GTP:cytidine 5'-phosphotransferase (rxn00369_c), EC 2.7.1.-, 2.7.1.48
   GTP + Cytidine ⇌ GDP + CMP + H+  (cytosol)
   Genes: lpl:lp_1562

58. Atp:2'-Deoxy-5-Hydroxymethylcytidine-5'-Diphosphate Phosphotransferase (rxn00107_c), EC 2.7.4.6
   2'-Deoxy-5-hydroxymethylcytidine-5'-diphosphate + ATP ⇌ 2'-Deoxy-5-hydroxymethylcytidine-5'-triphosphate + ADP  (cytosol)
   Genes: lpl:lp_0242

59. 5-Methylcytosine aminohydrolase (rxn01025_c), EC 3.5.4.1
   5-Methylcytosine + H2O + H+ ⇌ Thymine + NH3  (cytosol)
   Genes: sfa:Sfla_2548

60. Cytosine aminohydrolase (rxn00717_c), EC 3.5.4.1
   Cytosine + H2O + H+ → NH3 + Uracil  (cytosol)
   Genes: sfa:Sfla_2548

61. 2',3'-Cyclic UMP 3'-nucleotidohydrolase (rxn19341_c), EC 3.1.4.16
   2',3'-Cyclic UMP + H2O ⇌ 3'-UMP + H+  (cytosol)
   Genes: lpt:zj316_0039

62. 3'-nucleotidase (3'-UMP) (rxn17767_c), EC 3.1.3.6
   H2O + 3'-UMP → Phosphate + Uridine  (cytosol)
   Genes: lpt:zj316_0039

63. 2',3'-Cyclic CMP 3'-nucleotidohydrolase (rxn19340_c), EC 3.1.4.16
   2',3'-Cyclic CMP + H2O ⇌ 3'-CMP + H+  (cytosol)
   Genes: lpt:zj316_0039

64. 3'-nucleotidase (3'-cMP) (rxn17766_c), EC 3.1.3.6
   H2O + 3'-CMP → Phosphate + Cytidine  (cytosol)
   Genes: lpt:zj316_0039

65. Polyribonucleotide:Phosphate Uridylyltransferase (rxn05843_c), EC 2.7.7.8
   Phosphate → UDP  (cytosol)
   Genes: cov:EKO29_08945 or cso:CLS_37830

66. Polyribonucleotide:Phosphate Cytidylyltransferase (rxn05845_c), EC 2.7.7.8
   Phosphate → CDP  (cytosol)
   Genes: cov:EKO29_08945 or cso:CLS_37830

67. P1,P4-Bis(5'-Uridyl)-Tetraphosphate Uridylohydrolase (rxn00714_c), EC 3.6.1.17
   UppppU + H2O → UTP + H+ + UMP  (cytosol)
   Genes: lko:ABN16_09235

68. ODCase (rxn38244_c), EC 4.1.1.23
   H+ + Orotidylic acid → CO2 + UMP  (cytosol)
   Genes: lpt:zj316_2594